One subsystem of Path2Models BMID000000141138, a genome-scale metabolic model of Haloquadratum walsbyi (strain DSM 16790 / HBSQ001): 1 reaction and 3 genes.
The model assigns no subsystems; reactions are grouped by the KEGG pathway of their KEGG reaction, so a group may be only a fragment of its pathway. Arrows are two-way because the pipeline did not curate directions.

1. R08034, EC 1.12.7.2, 1.12.99.6, 1.2.7.1, 1.2.7.4, 1.2.99.2, 2.1.1.245
   2,4-Diamino-6-nitrotoluene <-> 2,4-Diamino-6-hydroxylaminotoluene  (intracellular)
   Genes: HQ_RS04850 [HQ1942A] or HQ_RS04855 [HQ1943A] or HQ_RS04860 [HQ1944A]

Subsystem: Nitrotoluene degradation